No description (dengxiao01/model_contorl): Purine and Pyrimidine Biosynthesis
Organism: Neurospora crassa OR74A
5 reactions and 5 genes.
The model file names no subsystems; reactions are grouped by the subsystem or pathway that their identifiers have in BiGG, VMH, KEGG or MetaCyc, so a group may be only a fragment of its pathway.

reaction | equation | compartment | EC | gene rule | PMID
mnxr188253 | NADH + XMP + H(+) <-> IMP + NAD(+) + H2O | generic compartment 1 | 1.1.1.205 | NCU03117 | -
mnxr192666 | IMP + GTP + L-aspartate + 2 H(+) <-> GDP + N6-(1,2-Dicarboxyethyl)-AMP + phosphate | generic compartment 1 | 6.3.4.4 | ad-8 [NCU09789] | -
mnxr188594 | orotidine 5'-phosphate + H(+) <-> UMP + CO2 | generic compartment 1 | 4.1.1.23 | pyr-4;B23H20.130;NCU03488 | -
mnxr188600 | orotidine 5'-phosphate + diphosphate <-> 5-phospho-alpha-D-ribose 1-diphosphate + orotate | generic compartment 1 | 2.4.2.10 | ura-5;NCU05290 | -
mnxr190850 | UTP + L-glutamine + ATP + H2O <-> CTP + 2 H(+) + ADP + L-glutamate + phosphate | generic compartment 1 | 6.3.4.2 | pyr-7;ura7;NCU00261 | -

Genes: NCU03117, pyr-4;B23H20.130;NCU03488, ura-5;NCU05290, pyr-7;ura7;NCU00261, ad-8